Path2Models BMID000000140391: Biosynthesis of ansamycins
Organism: Hippea maritima (strain ATCC 700847 / DSM 10411 / MH2)
1 reaction and 2 genes.
The model assigns no subsystems; reactions are grouped by the KEGG pathway of their KEGG reaction, so a group may be only a fragment of its pathway. Arrows are two-way because the pipeline did not curate directions.

reaction | equation | compartment | EC | gene rule | PMID
MNXR60191_i: sedoheptulose-7-phosphate:D-glyceraldehyde-3-phosphate glycolaldehydetransferase | sedoheptulose 7-phosphate(2-) + 1-deoxy-1-imino-D-erythrose 4-phosphate <=> 3-amino-3-deoxy-D-fructose 6-phosphate + D-ribose 5-phosphate | intracellular | 2.2.1.-, 2.2.1.1 | Hipma_0011 or Hipma_0012 | -

Genes: Hipma_0011, Hipma_0012